Membrane Lipid Metabolism in an organism or community that the file does not name
Subsystem of Marino_base (Unsaif/metabolic_modelling_advancements), a genome-scale metabolic model of an organism or community that the file does not name. It holds 54 reactions and 41 genes.
The model file names no subsystems; reactions are grouped by the subsystem or pathway that their identifiers have in BiGG, VMH, KEGG or MetaCyc, so a group may be only a fragment of its pathway.

1. Acyl-CoA dehydrogenase (butanoyl-CoA) (ACOAD1f), EC 1.3.99.3
   Butanoyl-CoA + Flavin adenine dinucleotide oxidized <=> Crotonoyl-CoA + Flavin adenine dinucleotide reduced  (cytosol)
   Genes: WP_014575872.1 or WP_014576391.1 or WP_014578555.1 or WP_014578731.1 or WP_014579047.1 or WP_014579048.1 or WP_041645655.1 or WP_041646288.1

2. 3-hydroxyacyl-CoA dehydratase (3-hydroxybutanoyl-CoA) (ECOAH1), EC 4.2.1.55
   (S)-3-Hydroxybutanoyl-CoA <=> Crotonoyl-CoA + H2O  (cytosol)
   Genes: WP_014575643.1 or WP_014576921.1 or WP_014577117.1 or WP_041645221.1 or WP_041645415.1 or WP_041645923.1

3. Acyl-CoA dehydrogenase (hexanoyl-CoA) (ACOAD2f), EC 1.3.99.3
   Flavin adenine dinucleotide oxidized + Hexanoyl-CoA (n-C6:0CoA) <=> Flavin adenine dinucleotide reduced + Trans-Hex-2-enoyl-CoA  (cytosol)
   Genes: WP_014575872.1 or WP_014576391.1 or WP_014578555.1 or WP_014578731.1 or WP_014579047.1 or WP_014579048.1 or WP_041645655.1 or WP_041646288.1

4. 3-hydroxyacyl-CoA dehydratase (3-hydroxyhexanoyl-CoA) (ECOAH2), EC 4.2.1.74
   (S)-3-Hydroxyhexanoyl-CoA <=> H2O + Trans-Hex-2-enoyl-CoA  (cytosol)
   Genes: WP_014575643.1 or WP_014576392.1 or WP_014576921.1 or WP_014577117.1 or WP_041645221.1 or WP_041645415.1

5. Acyl-CoA dehydrogenase (octanoyl-CoA) (ACOAD3f), EC 1.3.99.3
   Flavin adenine dinucleotide oxidized + Octanoyl-CoA (n-C8:0CoA) <=> Flavin adenine dinucleotide reduced + Trans-Oct-2-enoyl-CoA  (cytosol)
   Genes: WP_014575872.1 or WP_014576391.1 or WP_014578555.1 or WP_014578731.1 or WP_014579047.1 or WP_014579048.1 or WP_041645655.1 or WP_041646288.1

6. 3-hydroxyacyl-CoA dehydratase (3-hydroxyoctanoyl-CoA) (ECOAH3), EC 4.2.1.74
   (S)-3-Hydroxyoctanoyl-CoA <=> H2O + Trans-Oct-2-enoyl-CoA  (cytosol)
   Genes: WP_014575643.1 or WP_014576392.1 or WP_014576921.1 or WP_014577117.1 or WP_041645221.1 or WP_041645415.1

7. Acyl-CoA dehydrogenase (dodecanoyl-CoA) (ACOAD5f), EC 1.3.99.3
   Dodecanoyl-CoA (n-C12:0CoA) + Flavin adenine dinucleotide oxidized => Trans-Dodec-2-enoyl-CoA + Flavin adenine dinucleotide reduced  (cytosol)
   Genes: WP_014575872.1 or WP_014576391.1 or WP_014578555.1 or WP_014578731.1 or WP_014579047.1 or WP_014579048.1 or WP_041645655.1 or WP_041646288.1

8. 3-hydroxyacyl-CoA dehydratase (3-hydroxydodecanoyl-CoA) (ECOAH5), EC 4.2.1.74
   (S)-3-Hydroxydodecanoyl-CoA <=> Trans-Dodec-2-enoyl-CoA + H2O  (cytosol)
   Genes: WP_014575643.1 or WP_014576921.1 or WP_014577117.1 or WP_041645221.1 or WP_041645415.1

9. Acyl-CoA dehydrogenase (tetradecanoyl-CoA) (ACOAD6f), EC 1.3.99.3
   Flavin adenine dinucleotide oxidized + Tetradecanoyl-CoA (n-C14:0CoA) <=> Flavin adenine dinucleotide reduced + Trans-Tetradec-2-enoyl-CoA  (cytosol)
   Genes: WP_014575872.1 or WP_014576391.1 or WP_014578555.1 or WP_014578731.1 or WP_014579047.1 or WP_014579048.1 or WP_041645655.1 or WP_041646288.1

10. 3-cis-2-trans-enoyl-CoA isomerase (CTECOAI6), EC 5.3.3.8
   Tetradecenoyl-CoA (n-C14:1CoA) <=> Trans-Tetradec-2-enoyl-CoA  (cytosol)
   Genes: WP_014575643.1 or WP_014576756.1 or WP_014577117.1 or WP_041645221.1 or WP_041645415.1

11. 3-hydroxyacyl-CoA dehydratase (3-hydroxytetradecanoyl-CoA) (ECOAH6), EC 4.2.1.74
   (S)-3-Hydroxytetradecanoyl-CoA <=> H2O + Trans-Tetradec-2-enoyl-CoA  (cytosol)
   Genes: WP_014575643.1 or WP_014576392.1 or WP_014576921.1 or WP_014577117.1 or WP_041645221.1 or WP_041645415.1

12. Acyl-CoA dehydrogenase (octadecanoyl-CoA) (ACOAD8f)
   Flavin adenine dinucleotide oxidized + Stearoyl-CoA (n-C18:0CoA) <=> Flavin adenine dinucleotide reduced + Trans-Octadec-2-enoyl-CoA  (cytosol)
   Genes: WP_014575872.1 or WP_014576391.1 or WP_014578555.1 or WP_014578731.1 or WP_014579047.1 or WP_014579048.1 or WP_041645655.1 or WP_041646288.1

13. 3-cis-2-trans-enoyl-CoA isomerase (CTECOAI8), EC 5.3.3.8
   Octadecenoyl-CoA (n-C18:1CoA) <=> Trans-Octadec-2-enoyl-CoA  (cytosol)
   Genes: WP_014575643.1 or WP_014576756.1 or WP_014577117.1 or WP_041645221.1 or WP_041645415.1

14. 3-hydroxyacyl-CoA dehydratase (3-hydroxyoctadecanoyl-CoA) (ECOAH8), EC 4.2.1.134
   (S)-3-Hydroxyoctadecanoyl-CoA <=> H2O + Trans-Octadec-2-enoyl-CoA  (cytosol)
   Genes: WP_014575643.1 or WP_014577117.1 or WP_041645221.1 or WP_041645415.1

15. 3-cis-2-trans-enoyl-CoA isomerase (CTECOAI7), EC 5.3.3.8
   Hexadecenoyl-CoA (n-C16:1CoA) <=> Trans-Hexadec-2-enoyl-CoA  (cytosol)
   Genes: WP_014575643.1 or WP_014576756.1 or WP_014577117.1 or WP_041645221.1 or WP_041645415.1

16. Acyl-CoA dehydrogenase (hexadecanoyl-CoA) (ACOAD7f), EC 1.3.99.3
   Flavin adenine dinucleotide oxidized + Palmitoyl-CoA (n-C16:0CoA) <=> Flavin adenine dinucleotide reduced + Trans-Hexadec-2-enoyl-CoA  (cytosol)
   Genes: WP_014575872.1 or WP_014576391.1 or WP_014578555.1 or WP_014578731.1 or WP_014579047.1 or WP_014579048.1 or WP_041645655.1 or WP_041646288.1

17. 3-hydroxyacyl-CoA dehydratase (3-hydroxyhexadecanoyl-CoA) (ECOAH7), EC 4.2.1.74
   (S)-3-Hydroxyhexadecanoyl-CoA <=> H2O + Trans-Hexadec-2-enoyl-CoA  (cytosol)
   Genes: WP_014575643.1 or WP_014576392.1 or WP_014576921.1 or WP_014577117.1 or WP_041645221.1 or WP_041645415.1

18. Acetyl-CoA C-acetyltransferase (ACACT1r), EC 2.3.1.9
   2 Acetyl-CoA <=> Acetoacetyl-CoA + Coenzyme A  (cytosol)
   Genes: WP_014575666.1 or WP_014575680.1 or WP_014576681.1 or WP_041644815.1 or WP_041645570.1 or WP_041645925.1 or WP_041646301.1 or WP_081449873.1

19. 3-hydroxyacyl-CoA dehydrogenase (acetoacetyl-CoA) (HACD1), EC 1.1.1.35
   Acetoacetyl-CoA + H+ + Nicotinamide adenine dinucleotide - reduced <=> (S)-3-Hydroxybutanoyl-CoA + Nicotinamide adenine dinucleotide  (cytosol)
   Genes: WP_014575679.1

20. 3-hydroxyacyl-CoA dehydrogenase (acetoacetyl-CoA) (HACD1i), EC 1.1.1.35
   (S)-3-Hydroxybutanoyl-CoA + Nicotinamide adenine dinucleotide => Acetoacetyl-CoA + H+ + Nicotinamide adenine dinucleotide - reduced  (cytosol)
   Genes: WP_014576485.1 or WP_014576756.1 or WP_014576921.1 or WP_041645923.1

21. 3-ketoacyl-CoA thiolase (KAT1), EC 2.3.1.9
   Acetoacetyl-CoA + Coenzyme A => 2 Acetyl-CoA  (cytosol)
   Genes: WP_014575680.1 or WP_041645081.1 or WP_041645190.1 or WP_081449873.1

22. Acetyl-CoA C-acyltransferase (butanoyl-CoA) (r) (ACACT2r), EC 2.3.1.9
   Acetyl-CoA + Butanoyl-CoA <=> 3-Oxohexanoyl-CoA + Coenzyme A  (cytosol)
   Genes: WP_014575680.1 or WP_014576681.1 or WP_081449873.1

23. 3-hydroxyacyl-CoA dehydrogenase (3-oxohexanoyl-CoA) (HACD2), EC 1.1.1.35
   3-Oxohexanoyl-CoA + H+ + Nicotinamide adenine dinucleotide - reduced <=> (S)-3-Hydroxyhexanoyl-CoA + Nicotinamide adenine dinucleotide  (cytosol)
   Genes: WP_014575679.1

24. 3-hydroxyacyl-CoA dehydrogenase (3-oxohexanoyl-CoA) (HACD2i), EC 1.1.1.35
   (S)-3-Hydroxyhexanoyl-CoA + Nicotinamide adenine dinucleotide => 3-Oxohexanoyl-CoA + H+ + Nicotinamide adenine dinucleotide - reduced  (cytosol)
   Genes: WP_014576485.1 or WP_014576756.1 or WP_014576921.1

25. Acetyl-CoA C-acyltransferase (hexanoyl-CoA) (r) (ACACT3r), EC 2.3.1.9
   Acetyl-CoA + Hexanoyl-CoA (n-C6:0CoA) <=> 3-Oxooctanoyl-CoA + Coenzyme A  (cytosol)
   Genes: WP_014575680.1 or WP_014576681.1 or WP_081449873.1

26. 3-hydroxyacyl-CoA dehydrogenase (3-oxooctanoyl-CoA) (HACD3), EC 1.1.1.35
   3-Oxooctanoyl-CoA + H+ + Nicotinamide adenine dinucleotide - reduced <=> (S)-3-Hydroxyoctanoyl-CoA + Nicotinamide adenine dinucleotide  (cytosol)
   Genes: WP_014575679.1

27. 3-hydroxyacyl-CoA dehydrogenase (3-oxooctanoyl-CoA) (HACD3i), EC 1.1.1.35
   (S)-3-Hydroxyoctanoyl-CoA + Nicotinamide adenine dinucleotide => 3-Oxooctanoyl-CoA + H+ + Nicotinamide adenine dinucleotide - reduced  (cytosol)
   Genes: WP_014576485.1 or WP_014576756.1 or WP_014576921.1

28. Acetyl-CoA C-acyltransferase (octanoyl-CoA) (r) (ACACT4r), EC 2.3.1.9
   Acetyl-CoA + Octanoyl-CoA (n-C8:0CoA) <=> 3-Oxodecanoyl-CoA + Coenzyme A  (cytosol)
   Genes: WP_014575680.1 or WP_014576681.1 or WP_081449873.1

29. 3-hydroxyacyl-CoA dehydrogenase (3-oxodecanoyl-CoA) (HACD4), EC 1.1.1.35
   3-Oxodecanoyl-CoA + H+ + Nicotinamide adenine dinucleotide - reduced <=> (S)-3-Hydroxydecanoyl-CoA + Nicotinamide adenine dinucleotide  (cytosol)
   Genes: WP_014575679.1

30. 3-hydroxyacyl-CoA dehydratase (3-hydroxydecanoyl-CoA) (ECOAH4), EC 4.2.1.74
   (S)-3-Hydroxydecanoyl-CoA <=> Trans-Dec-2-enoyl-CoA + H2O  (cytosol)
   Genes: WP_014575643.1 or WP_014576392.1 or WP_014576921.1 or WP_014577117.1 or WP_041645221.1 or WP_041645415.1

31. Acyl-CoA dehydrogenase (decanoyl-CoA) (ACOAD4f), EC 1.3.99.3
   Decanoyl-CoA (n-C10:0CoA) + Flavin adenine dinucleotide oxidized <=> Trans-Dec-2-enoyl-CoA + Flavin adenine dinucleotide reduced  (cytosol)
   Genes: WP_014575872.1 or WP_014576391.1 or WP_014578555.1 or WP_014578731.1 or WP_014579047.1 or WP_014579048.1 or WP_041645655.1 or WP_041646288.1

32. 3-hydroxyacyl-CoA dehydrogenase (3-oxodecanoyl-CoA) (HACD4i), EC 1.1.1.35
   (S)-3-Hydroxydecanoyl-CoA + Nicotinamide adenine dinucleotide => 3-Oxodecanoyl-CoA + H+ + Nicotinamide adenine dinucleotide - reduced  (cytosol)
   Genes: WP_014576485.1 or WP_014576756.1 or WP_014576921.1

33. Acetyl-CoA C-acyltransferase (dodecanoyl-CoA) (r) (ACACT6r), EC 2.3.1.9
   Acetyl-CoA + Dodecanoyl-CoA (n-C12:0CoA) <=> 3-Oxotetradecanoyl-CoA + Coenzyme A  (cytosol)
   Genes: WP_014575680.1 or WP_014576681.1 or WP_081449873.1

34. 3-hydroxyacyl-CoA dehydrogenase (3-oxotetradecanoyl-CoA) (HACD6), EC 1.1.1.35
   3-Oxotetradecanoyl-CoA + H+ + Nicotinamide adenine dinucleotide - reduced <=> (S)-3-Hydroxytetradecanoyl-CoA + Nicotinamide adenine dinucleotide  (cytosol)
   Genes: WP_014575679.1

35. 3-hydroxyacyl-CoA dehydrogenase (3-oxotetradecanoyl-CoA) (HACD6i), EC 1.1.1.35
   (S)-3-Hydroxytetradecanoyl-CoA + Nicotinamide adenine dinucleotide => 3-Oxotetradecanoyl-CoA + H+ + Nicotinamide adenine dinucleotide - reduced  (cytosol)
   Genes: WP_014576485.1 or WP_014576756.1 or WP_014576921.1

36. Acetyl-CoA C-acyltransferase (tetradecanoyl-CoA) (r) (ACACT7r), EC 2.3.1.9
   Acetyl-CoA + Tetradecanoyl-CoA (n-C14:0CoA) <=> 3-Oxohexadecanoyl-CoA + Coenzyme A  (cytosol)
   Genes: WP_014575680.1 or WP_014576681.1 or WP_081449873.1

37. 3-hydroxyacyl-CoA dehydrogenase (3-oxohexadecanoyl-CoA) (HACD7), EC 1.1.1.35
   3-Oxohexadecanoyl-CoA + H+ + Nicotinamide adenine dinucleotide - reduced <=> (S)-3-Hydroxyhexadecanoyl-CoA + Nicotinamide adenine dinucleotide  (cytosol)
   Genes: WP_014575679.1

38. 3-hydroxyacyl-CoA dehydrogenase (3-oxohexadecanoyl-CoA) (HACD7i), EC 1.1.1.35
   (S)-3-Hydroxyhexadecanoyl-CoA + Nicotinamide adenine dinucleotide => 3-Oxohexadecanoyl-CoA + H+ + Nicotinamide adenine dinucleotide - reduced  (cytosol)
   Genes: WP_014576485.1 or WP_014576756.1 or WP_014576921.1

39. Acetyl-CoA acyltransferase (hexadecanoyl-CoA), (r) (ACACT8r)
   3-Oxooctadecanoyl-CoA + Coenzyme A <=> Acetyl-CoA + Palmitoyl-CoA (n-C16:0CoA)  (cytosol)
   Genes: WP_014575680.1 or WP_014576681.1 or WP_081449873.1

40. Acetyl-CoA carboxylase (ACCOAC), EC 6.4.1.2
   Acetyl-CoA + ATP + Bicarbonate => ADP + H+ + Malonyl-CoA + Phosphate  (cytosol)
   Genes: WP_008170940.1 and WP_008171745.1 and WP_008172897.1 and WP_014578428.1

41. Malonyl-CoA-ACP transacylase (MCOATA), EC 2.3.1.86
   Acyl carrier protein + Malonyl-CoA <=> Coenzyme A + Malonyl-[acyl-carrier protein]  (cytosol)
   Genes: WP_041645307.1 or (WP_008174976.1 and WP_041645307.1)

42. Fatty acid biosynthesis (n-C12:0) (C120SN)
   Acetoacetyl-ACP + 14 H+ + 4 Malonyl-[acyl-carrier protein] + 10 Nicotinamide adenine dinucleotide phosphate - reduced => 4 Acyl carrier protein + 4 CO2 + Dodecanoyl-ACP (n-C12:0ACP) + 5 H2O + 10 Nicotinamide adenine dinucleotide phosphate  (cytosol)
   Genes: WP_008169352.1 and WP_008169354.1 and WP_008171720.1 and WP_008174974.1

43. Acetyl-CoA ACP transacylase (ACOATA), EC 2.3.1.86
   Acyl carrier protein + Acetyl-CoA <=> Acetyl-ACP + Coenzyme A  (cytosol)
   Genes: WP_014577010.1 or WP_014577218.1 or WP_041644978.1 or (WP_008174976.1 and WP_014577010.1)

44. Beta-ketoacyl-ACP synthase (KAS14), EC 2.3.1.86
   Acetyl-ACP + H+ + Malonyl-[acyl-carrier protein] => Acyl carrier protein + Acetoacetyl-ACP + CO2  (cytosol)
   Genes: WP_008169352.1 or WP_014577218.1 or WP_041644978.1

45. Fatty acid biosynthesis (n-C14:0) (C140SN)
   Acetoacetyl-ACP + 17 H+ + 5 Malonyl-[acyl-carrier protein] + 12 Nicotinamide adenine dinucleotide phosphate - reduced => 5 Acyl carrier protein + 5 CO2 + 6 H2O + Myristoyl-ACP (n-C14:0ACP) + 12 Nicotinamide adenine dinucleotide phosphate  (cytosol)
   Genes: WP_008169352.1 and WP_008169354.1 and WP_008171720.1 and WP_008174974.1

46. Fatty acid biosynthesis (n-C16:0) (C160SN)
   Acetoacetyl-ACP + 20 H+ + 6 Malonyl-[acyl-carrier protein] + 14 Nicotinamide adenine dinucleotide phosphate - reduced => 6 Acyl carrier protein + 6 CO2 + 7 H2O + 14 Nicotinamide adenine dinucleotide phosphate + Palmitoyl-ACP (n-C16:0ACP)  (cytosol)
   Genes: WP_008169352.1 and WP_008169354.1 and WP_008171720.1 and WP_008174974.1

47. 3-hydroxy-myristoyl-ACP synthesis (KAS16)
   Dodecanoyl-ACP (n-C12:0ACP) + 2 H+ + Malonyl-[acyl-carrier protein] + Nicotinamide adenine dinucleotide phosphate - reduced => (R)-3-Hydroxytetradecanoyl-[acyl-carrier protein] + Acyl carrier protein + CO2 + Nicotinamide adenine dinucleotide phosphate  (cytosol)
   Genes: WP_008169352.1 and WP_008174974.1

48. Beta-ketoacyl-ACP synthase (2) (KAS15), EC 2.3.1.180
   Acetyl-CoA + H+ + Malonyl-[acyl-carrier protein] => Acetoacetyl-ACP + CO2 + Coenzyme A  (cytosol)
   Genes: WP_014577010.1 or WP_014577218.1

49. Malonyl-ACP decarboxylase (MACPD), EC 4.1.1.87
   H+ + Malonyl-[acyl-carrier protein] => Acetyl-ACP + CO2  (cytosol)
   Genes: WP_008169352.1 or WP_014577218.1 or WP_041644978.1

50. Acetyl-CoA C-acyltransferase (decanoyl-CoA) (r) (ACACT5r), EC 2.3.1.9
   3-Oxododecanoyl-CoA + Coenzyme A => Acetyl-CoA + Decanoyl-CoA (n-C10:0CoA)  (cytosol)
   Genes: WP_014575680.1 or WP_014576681.1 or WP_081449873.1

51. 3-hydroxyacyl-CoA dehydrogenase (3-oxododecanoyl-CoA) (HACD5), EC 1.1.1.35
   3-Oxododecanoyl-CoA + H+ + Nicotinamide adenine dinucleotide - reduced <=> (S)-3-Hydroxydodecanoyl-CoA + Nicotinamide adenine dinucleotide  (cytosol)
   Genes: WP_014575679.1

52. 3-hydroxyacyl-CoA dehydrogenase (3-oxododecanoyl-CoA) (HACD5i), EC 1.1.1.35
   (S)-3-Hydroxydodecanoyl-CoA + Nicotinamide adenine dinucleotide => 3-Oxododecanoyl-CoA + H+ + Nicotinamide adenine dinucleotide - reduced  (cytosol)
   Genes: WP_014576485.1 or WP_014576756.1 or WP_014576921.1

53. 3-hydroxyacyl-CoA dehydrogenase (3-oxooctadecanoyl-CoA), peroxisomal (HACD8), EC 1.1.1.35
   3-Oxooctadecanoyl-CoA + H+ + Nicotinamide adenine dinucleotide - reduced <=> (S)-3-Hydroxyoctadecanoyl-CoA + Nicotinamide adenine dinucleotide  (cytosol)
   Genes: WP_014575679.1

54. 3-hydroxyacyl-CoA dehydrogenase (3-oxooctadecanoyl-CoA) (HACD8i), EC 1.1.1.35
   (S)-3-Hydroxyoctadecanoyl-CoA + Nicotinamide adenine dinucleotide => 3-Oxooctadecanoyl-CoA + H+ + Nicotinamide adenine dinucleotide - reduced  (cytosol)
   Genes: WP_014576756.1

Genes: WP_014575666.1, WP_014575680.1, WP_014576681.1, WP_041644815.1, WP_041645570.1, WP_041645925.1, WP_041646301.1, WP_081449873.1, WP_008170940.1, WP_008171745.1, WP_008172897.1, WP_014578428.1, WP_014575872.1, WP_014576391.1, WP_014578555.1, WP_014578731.1, WP_014579047.1, WP_014579048.1, WP_041645655.1, WP_041646288.1, WP_014577010.1, WP_014577218.1, WP_041644978.1, WP_008174976.1, WP_008169352.1, WP_008169354.1, WP_008171720.1, WP_008174974.1, WP_014575643.1, WP_014576756.1, WP_014577117.1, WP_041645221.1, WP_041645415.1, WP_014576921.1, WP_041645923.1, WP_014576392.1, WP_014575679.1, WP_014576485.1, WP_041645081.1, WP_041645190.1, WP_041645307.1